KBase model GCF_000757825.1: Methane metabolism
Organism: Cedecea neteri
3 reactions and 6 genes.
The model file names no subsystems; reactions are grouped by the subsystem or pathway that their identifiers have in BiGG, VMH, KEGG or MetaCyc, so a group may be only a fragment of its pathway.

reaction | equation | compartment | EC | gene rule | PMID
rxn00545_c0: ATP:D-fructose-6-phosphate 1-phosphotransferase | ATP + D-fructose-6-phosphate <-> ADP + H+ + D-fructose-1,6-bisphosphate | cytosol | 2.7.1.11 | JT31_RS03495 or JT31_RS11790 | -
rxn00549_c0: D-Fructose-1,6-bisphosphate 1-phosphohydrolase | H2O + D-fructose-1,6-bisphosphate -> Phosphate + D-fructose-6-phosphate | cytosol | 3.1.3.11 | JT31_RS11755 or JT31_RS09635 | -
rxn00786_c0: D-fructose-1,6-bisphosphate D-glyceraldehyde-3-phosphate-lyase (glycerone-phosphate-forming) | D-fructose-1,6-bisphosphate <-> Glycerone-phosphate + Glyceraldehyde3-phosphate | cytosol | 4.1.2.13 | JT31_RS15645 or JT31_RS19885 | -